Cardiolipin Biosynthesis CL(18:3(9Z,12Z,15Z)/20:0/20:0/20:0) (SMP0086539, PW087558)

Organism: Caenorhabditis elegans
Category: Metabolic

Steps:
1. NADH + Dihydroxyacetone phosphate + Hydrogen Ion => NAD + Glycerol 3-phosphate; catalysed by Glycerol-3-phosphate dehydrogenase [NAD(+)], cytoplasmic (gpdh-2)
2. alpha-Linolenoyl-CoA + Glycerol 3-phosphate => Coenzyme A + LPA(18:3(9Z,12Z,15Z)/0:0); catalysed by Probable glycerol-3-phosphate acyltransferase, mitochondrial (acl-6)
3. Eicosanoyl-CoA + LPA(18:3(9Z,12Z,15Z)/0:0) => Coenzyme A + PA(18:3(9Z,12Z,15Z)/20:0); catalysed by Putative 1-acyl-sn-glycerol-3-phosphate acyltransferase acl-1 (acl-1)
4. Transport: PA(18:3(9Z,12Z,15Z)/20:0) [Mitochondrial Outer Membrane] => PA(18:3(9Z,12Z,15Z)/20:0) [Mitochondrial Inner Membrane]
5. PA(18:3(9Z,12Z,15Z)/20:0) + Cytidine triphosphate => CDP-DG(18:3(9Z,12Z,15Z)/20:0) + Pyrophosphate; catalysed by Phosphatidate cytidylyltransferase (cdgs-1); EC 2.7.7.41
6. CDP-DG(18:3(9Z,12Z,15Z)/20:0) + Glycerol 3-phosphate => Cytidine monophosphate + PGP(18:3(9Z,12Z,15Z)/20:0); catalysed by CDP-diacylglycerol--glycerol-3-phosphate 3-phosphatidyltransferase (pgs-1); EC 2.7.8.5
7. Water + PGP(18:3(9Z,12Z,15Z)/20:0) => PG(18:3(9Z,12Z,15Z)/20:0) + Phosphate; catalysed by Uncharacterized protein (F13D11.3)
8. CDP-DG(20:0/20:0) + PG(18:3(9Z,12Z,15Z)/20:0) => Cytidine monophosphate + CL(18:3(9Z,12Z,15Z)/20:0/20:0/20:0); catalysed by Probable cardiolipin synthase (CMP-forming) (crls-1)

Linked pathways:
Glycolysis via Dihydroxyacetone phosphate

Proteins:
Probable glycerol-3-phosphate dehydrogenase 2 (gpdh-2, P34517); Probable cardiolipin synthase (CMP-forming) (crls-1, O01916); Uncharacterized protein (F13D11.3, Q19388); CDP-diacylglycerol--glycerol-3-phosphate 3-phosphatidyltransferase (pgs-1, Q9BL79); Phosphatidate cytidylyltransferase (cdgs-1, P53439); Putative 1-acyl-sn-glycerol-3-phosphate acyltransferase acl-1 (acl-1, Q93841); Probable glycerol-3-phosphate acyltransferase, mitochondrial (acl-6, Q22949)

Metabolites:
CDP-DG(18:3(9Z,12Z,15Z)/20:0); CDP-DG(20:0/20:0); CL(18:3(9Z,12Z,15Z)/20:0/20:0/20:0); Coenzyme A; Cytidine monophosphate; Cytidine triphosphate; Dihydroxyacetone phosphate; Eicosanoyl-CoA; Glycerol 3-phosphate; Hydrogen Ion; LPA(18:3(9Z,12Z,15Z)/0:0); NAD; NADH; PA(18:3(9Z,12Z,15Z)/20:0); PG(18:3(9Z,12Z,15Z)/20:0); PGP(18:3(9Z,12Z,15Z)/20:0); Phosphate; Pyrophosphate; Water; alpha-Linolenoyl-CoA

Summary:
Cardiolipin (CL) is an important component of the inner mitochondrial membrane where it constitutes about 20% of the total lipid composition. It is essential for the optimal function of numerous enzymes that are involved in mitochondrial energy metabolism (Wikipedia). Cardiolipin biosynthesis occurs mainly in the mitochondria, but there also exists an alternative synthesis route for CDP-diacylglycerol that takes place in the endoplasmic reticulum. This second route may supplement this pathway. All membrane-localized enzymes are coloured dark green in the image. First, dihydroxyacetone phosphate (or glycerone phosphate) from glycolysis is used by the cytosolic enzyme glycerol-3-phosphate dehydrogenase [NAD(+)] to synthesize sn-glycerol 3-phosphate. Second, the mitochondrial outer membrane enzyme glycerol-3-phosphate acyltransferase esterifies an acyl-group to the sn-1 position of sn-glycerol 3-phosphate to form 1-acyl-sn-glycerol 3-phosphate (lysophosphatidic acid or LPA). Third, the enzyme 1-acyl-sn-glycerol-3-phosphate acyltransferase converts LPA into phosphatidic acid (PA or 1,2-diacyl-sn-glycerol 3-phosphate) by esterifying an acyl-group to the sn-2 position of the glycerol backbone. PA is then transferred to the inner mitochondrial membrane to continue cardiolipin synthesis. Fourth, magnesium-dependent phosphatidate cytidylyltransferase catalyzes the conversion of PA into CDP-diacylglycerol. Fifth, CDP-diacylglycerol--glycerol-3-phosphate 3-phosphatidyltransferase synthesizes phosphatidylglycerophosphate (PGP). Sixth, phosphatidylglycerophosphatase and protein-tyrosine phosphatase dephosphorylates PGP to form phosphatidylglycerol (PG). Last, cardiolipin synthase catalyzes the synthesis of cardiolipin by transferring a phosphatidyl group from a second CDP-diacylglycerol to PG.